Metabolite Repair in an organism or community that the file does not name
Subsystem of 100_or_mb1_mdr_rdr_dp_mb2_lib_bz_fix (JorgeAEP/JorgeEspejel_MasterThesis), a genome-scale metabolic model of an organism or community that the file does not name. It holds 8 reactions and 2 genes.
The model file names no subsystems; reactions are grouped by the subsystem or pathway that their identifiers have in BiGG, VMH, KEGG or MetaCyc, so a group may be only a fragment of its pathway.

1. NADH hydratase
   H2O + NADH → (R)-NADHX  (cytosol)
   Genes: DNMBOK_03968 (can also be spontaneous)

2. NADHX epimerase
   Adenosine 5'-(3-{5-[(2S)-5-carbamoyl-2-hydroxy-3,4-dihydropyridin-1-yl]-5-deoxy-?-D-ribofuranosyl} dihydrogen diphosphate) ⇌ (R)-NADHX  (cytosol)
   Genes: DNMBOK_02232

3. NADH hydratase
   H2O + NADH → Adenosine 5'-(3-{5-[(2S)-5-carbamoyl-2-hydroxy-3,4-dihydropyridin-1-yl]-5-deoxy-?-D-ribofuranosyl} dihydrogen diphosphate)  (cytosol)
   Genes: DNMBOK_03968 (can also be spontaneous)

4. NADHX dehydratase
   ADP + Adenosine 5'-(3-{5-[(2S)-5-carbamoyl-2-hydroxy-3,4-dihydropyridin-1-yl]-5-deoxy-?-D-ribofuranosyl} dihydrogen diphosphate) → AMP + H+ + NADH + Phosphate  (cytosol)
   Genes: DNMBOK_02232

5. NADPH hydratase
   H2O + NADPH → (R)-NADPHX  (cytosol)
   Genes: DNMBOK_03968 (can also be spontaneous)

6. NADPHX epimerase
   (R)-NADPHX ⇌ (S)-NADPHX  (cytosol)
   Genes: DNMBOK_02232

7. NADPHX dehydratase
   ADP + (S)-NADPHX → AMP + H+ + NADPH + Phosphate  (cytosol)
   Genes: DNMBOK_02232

8. NADPH hydratase
   H2O + NADPH → (S)-NADPHX  (cytosol)
   Genes: DNMBOK_03968 (can also be spontaneous)

Genes: DNMBOK_03968, DNMBOK_02232